1735.0 (lanl/friendlyNets): Pyruvate metabolism
Organism: Holdemanella biformis
5 reactions and 7 genes.
The model file names no subsystems; reactions are grouped by the subsystem or pathway that their identifiers have in BiGG, VMH, KEGG or MetaCyc, so a group may be only a fragment of its pathway.

reaction | equation | compartment | EC | gene rule | PMID
rxn00145_c0: (S)-Lactate:ferricytochrome-c 2-oxidoreductase | 2 Cytochrome c3+ + L-Lactate <-> 2 Cytochrome c2+ + Pyruvate + 2 H+ | cytosol | 1.1.2.3 | WP_270464855.1 | -
rxn00151_c0: ATP:pyruvate,phosphate phosphotransferase | ATP + Phosphate + Pyruvate -> PPi + AMP + Phosphoenolpyruvate + 2 H+ | cytosol | 2.7.9.1 | WP_270463286.1 | -
rxn00161_c0: (S)-Malate:NADP+ oxidoreductase(oxaloacetate-decarboxylating) | NADP + L-Malate -> NADPH + CO2 + Pyruvate | cytosol | 1.1.1.40 | WP_003863839.1 | -
rxn01274_c0: (R)-S-Lactoylglutathione hydrolase | (R)-S-Lactoylglutathione + H2O -> D-Lactate + GSH + H+ | cytosol | 3.1.2.6 | WP_195232288.1 | -
rxn00157_c0: Acetyl-CoA:formate C-acetyltransferase | Acetyl-CoA + Formate -> CoA + Pyruvate | cytosol | 2.3.1.54 | WP_270464582.1 or WP_217799101.1 or WP_270464569.1 | -

Genes: WP_270464855.1, WP_270463286.1, WP_003863839.1, WP_195232288.1, WP_270464582.1, WP_217799101.1, WP_270464569.1